Vitamin B12 metabolism in Staphylococcus aureus KLT6
Subsystem of AGORA2 Staphylococcus aureus KLT6, a genome-scale metabolic model of Staphylococcus aureus KLT6, version 2.01. It holds 11 reactions and 3 genes.

reaction | equation | compartment | EC | gene rule | PMID
CBIAT: Cobinamide adenyltransferase | ATP + Cobinamide + H+ ⇌ Adenosyl cobinamide + triphosphate(5-) | cytosol | 2.5.1.17 | - | -
ADOCBIK: Adenosyl cobinamide kinase | Adenosyl cobinamide + ATP → Adenosyl cobinamide phosphate + ADP + H+ | cytosol | 2.7.1.156 | - | -
ACBIPGT: Adenosyl cobinamide phosphate guanyltransferase | Adenosyl cobinamide phosphate + GTP + H+ → Adenosine-GDP-cobinamide + Diphosphate | cytosol | 2.7.1.156 | - | -
ADOCBLS: Adenosylcobalamin 5-phosphate synthase | Adenosine-GDP-cobinamide + N1-(alpha-D-ribosyl)-5,6-dimethylbenzimidazole → Adenosylcobalamin + GMP + H+ | cytosol | 3.1.3.73 | - | -
CBLAT: cob(I)alamin adenosyltransferase | ATP + Cob(I)alamin + H+ ⇌ Adenosylcobalamin + triphosphate(5-) | cytosol | 2.5.1.17 | - | -
CPPPGO2: Oxygen Independent coproporphyrinogen-III oxidase | 2 S-Adenosyl-L-methionine + Coproporphyrinogen III → 2 CO2 + 2 5-Deoxyadenosine + 2 L-methionine + Protoporphyrinogen IX | cytosol | 1.3.99.22 | - | -
RZ5PP: alpha-ribazole 5-phosphate phosphatase | N1-(5-Phospho-alpha-D-ribosyl)-5,6-dimethylbenzimidazole + H2O → phosphate + N1-(alpha-D-ribosyl)-5,6-dimethylbenzimidazole | cytosol | 3.1.3.- | - | -
UPP3MT3: S adenosyl L methionine uroporphyrinogen III C methyltransferase | S-Adenosyl-L-methionine + Uroporphyrinogen III ⇌ S-Adenosyl-L-homocysteine + H+ + Precorrin 1 | cytosol | - | H059_RS1000000220695 | -
P1CM: S adenosyl L methionine precorrin 1 C methyltransferase | S-Adenosyl-L-methionine + Precorrin 1 ⇌ S-Adenosyl-L-homocysteine + dihydrosirohydrochlorin | cytosol | - | H059_RS1000000220695 | -
SHCHD2: sirohydrochlorin dehydrogenase (NAD) | dihydrosirohydrochlorin + NAD+ → H+ + NADH + sirohydrochlorin | cytosol | 1.3.1.76, 2.1.1.107 | 1283278.3.2151_2.peg or 1283278.3.2376_1.peg | -
SHCHF: sirohydrochlorin ferrochelatase | Fe2+ + sirohydrochlorin → 3 H+ + Siroheme | cytosol | 2.1.1.107, 1.3.1.76, 4.99.1.4 | - | -

Genes: H059_RS1000000220695, 1283278.3.2151_2.peg, 1283278.3.2376_1.peg